KBase model GCF_000021025.1: Histidine metabolism
Organism: Laribacter hongkongensis HLHK9
11 reactions and 13 genes.
The model file names no subsystems; reactions are grouped by the subsystem or pathway that their identifiers have in BiGG, VMH, KEGG or MetaCyc, so a group may be only a fragment of its pathway.

1. 5-Amino-2-oxopentanoate:2-oxoglutarate aminotransferase, EC 2.6.1.9
   2-Oxoglutarate + L-histidinol-phosphate ⇌ L-Glutamate + imidazole acetol-phosphate  (cytosol)
   Genes: LHK_RS00860 and LHK_RS08390

2. 1-(5-phospho-D-ribosyl)-ATP:diphosphate phospho-alpha-D-ribosyl-transferase, EC 2.4.2.17
   ATP + PRPP → PPi + H+ + Phosphoribosyl-ATP  (cytosol)
   Genes: LHK_RS00845 or LHK_RS03300

3. Phosphoribosyl-ATP pyrophosphohydrolase, EC 3.6.1.31
   H2O + Phosphoribosyl-ATP → PPi + 2 H+ + Phosphoribosyl-AMP  (cytosol)
   Genes: LHK_RS00895 and LHK_RS00890

4. 1-(5-phospho-D-ribosyl)-AMP 1,6-hydrolase, EC 3.5.4.19
   H2O + Phosphoribosyl-AMP ⇌ phosphoribosylformiminoaicar-phosphate  (cytosol)
   Genes: LHK_RS00895 and LHK_RS00890

5. N-(5'-Phospho-D-ribosylformimino)-5-amino-1- (5''-phospho-D-ribosyl)-4-imidazolecarboxamide ketol-isomerase, EC 5.3.1.16
   H+ + phosphoribosylformiminoaicar-phosphate ⇌ phosphoribulosylformimino-AICAR-phosphate  (cytosol)
   Genes: LHK_RS00875

6. Imidazole-glycerol-3-phosphate synthase, EC 2.4.2.-, 4.1.3.-, 4.3.2.10
   L-Glutamine + phosphoribulosylformimino-AICAR-phosphate → L-Glutamate + 2 H+ + D-erythro-imidazol-glycerol-phosphate + AICAR  (cytosol)
   Genes: LHK_RS00885 and LHK_RS00870

7. D-erythro-1-(Imidazol-4-yl)glycerol 3-phosphate hydro-lyase, EC 4.2.1.19
   D-erythro-imidazol-glycerol-phosphate → H2O + imidazole acetol-phosphate  (cytosol)
   Genes: LHK_RS00865

8. L-Histidinol-phosphate phosphohydrolase, EC 3.1.3.15
   H2O + L-histidinol-phosphate → Phosphate + L-Histidinol  (cytosol)
   Genes: LHK_RS03555

9. L-Histidinol:NAD+ oxidoreductase, EC 1.1.1.23
   NAD + L-Histidinol ⇌ NADH + H+ + L-Histidinal  (cytosol)
   Genes: LHK_RS00855

10. L-Histidinal:NAD+ oxidoreductase, EC 1.1.1.23
   H2O + NAD + L-Histidinal → NADH + 2 H+ + L-Histidine  (cytosol)
   Genes: LHK_RS00855

11. Imidazole acetaldehyde:NAD+ oxidoreductase, EC 1.2.1.3
   H2O + NAD + Imidazole acetaldehyde → NADH + 2 H+ + 4-Imidazoleacetate  (cytosol)
   Genes: LHK_RS10050